AGORA2 Salmonella enterica subsp enterica serovar Agona str 73 H 09: Histidine metabolism
Organism: Salmonella enterica subsp enterica serovar Agona str 73 H 09
19 reactions and 27 genes.

- ATP + 5-Phospho-alpha-D-ribose 1-diphosphate => Diphosphate + 1-(5-Phosphoribosyl)-ATP in the cytosol. ATP phosphoribosyltransferase (EC 2.4.2.17), encoded by 1265627.3.3658_1.peg.
- H2O + 1-(5-Phosphoribosyl)-ATP => H+ + Diphosphate + 1-(5-Phosphoribosyl)-AMP in the cytosol. phosphoribosyl-ATP pyrophosphatase (EC 3.6.1.31), encoded by 1265627.3.3665_5_4.peg.
- H2O + 1-(5-Phosphoribosyl)-AMP => 1-(5-Phosphoribosyl)-5-[(5-phosphoribosylamino)methylideneamino]imidazole-4-carboxamide in the cytosol. phosphoribosyl-AMP cyclohydrolase (EC 3.5.4.19), encoded by 1265627.3.3665_5_4.peg.
- 1-(5-Phosphoribosyl)-5-[(5-phosphoribosylamino)methylideneamino]imidazole-4-carboxamide <=> 5-[(5-phospho-1-deoxyribulos-1-ylamino)methylideneamino]-1-(5-phosphoribosyl)imidazole-4-carboxamide in the cytosol. 1-(5-phosphoribosyl)-5-[(5-phosphoribosylamino)methylideneamino)imidazole-4-carboxamide isomerase (EC 5.3.1.16), encoded by 1265627.3.3663_6.peg.
- L-glutamine + 5-[(5-phospho-1-deoxyribulos-1-ylamino)methylideneamino]-1-(5-phosphoribosyl)imidazole-4-carboxamide => 5-Amino-1-(5-Phospho-D-ribosyl)imidazole-4-carboxamide + D-erythro-1-(Imidazol-4-yl)glycerol 3-phosphate + L-glutamate + H+ in the cytosol. Imidazole-glycerol-3-phosphate synthase (EC 2.4.2.-), encoded by 1265627.3.3662_7.peg.
- D-erythro-1-(Imidazol-4-yl)glycerol 3-phosphate => H2O + 3-(Imidazol-4-yl)-2-oxopropyl phosphate in the cytosol. imidazoleglycerol-phosphate dehydratase (EC 4.2.1.19), encoded by 1265627.3.3661_11_8.peg.
- 2-Oxoglutarate + L-Histidinol phosphate <=> L-glutamate + 3-(Imidazol-4-yl)-2-oxopropyl phosphate in the cytosol. Histidinol-phosphate aminotransferase (EC 2.6.1.9), encoded by 1265627.3.3660_9.peg.
- H2O + L-Histidinol phosphate => L-Histidinol + phosphate in the cytosol. histidinol-phosphatase (EC 3.1.3.15), encoded by 1265627.3.3661_11_8.peg.
- H2O + L-Histidinol + 2 NAD+ => 3 H+ + L-histidine + 2 NADH in the cytosol. histidinol dehydrogenase (EC 1.1.1.23), encoded by 1265627.3.3659_15.peg.
- L-histidine => Ammonium + Urocanate in the cytosol. Histidase (EC 4.3.1.3), encoded by WP_001095229.1 or SA73_RS26015.
- H2O + Urocanate => 4-Imidazolone-5-propanoate in the cytosol. Urocanase (EC 4.2.1.49), encoded by SA73_RS26020 or WP_001115217.1.
- 4-Imidazolone-5-propanoate + H2O => N-Formimidoyl-L-glutamate + H+ in the cytosol. Imidazolonepropionase (EC 3.5.2.7), encoded by WP_001249477.1 or SA73_RS26035.
- N-Formimidoyl-L-glutamate + H2O + H+ => Formamide + L-glutamate in the cytosol. formimidoylglutamase (EC 3.5.3.8), encoded by SA73_RS26030 or SA73_RS27450.
- H+ + L-histidine => CO2 + Histamine in the cytosol. Histidine Decarboxylase (EC 4.1.1.22, 4.1.1.28), encoded by WP_001005548.1 or SA73_RS24535.
- L-Histidinol + NAD+ <=> H+ + L-Histidinal + NADH in the cytosol. L-histidinol:NAD+ oxidoreductase, encoded by (WP_000009622.1 or SA73_RS23150) or (WP_000009622.1 or SA73_RS23150).
- H2O + L-Histidinal + NAD+ => 2 H+ + L-histidine + NADH in the cytosol. L-histidinal:NAD+ oxidoreductase, encoded by (SA73_RS23150 or WP_000009622.1) or (SA73_RS23150 or WP_000009622.1).
- H2O + imidazole-4-acetaldehyde + NAD+ => 2 H+ + imidazol-4-ylacetate + NADH in the cytosol. Imidazole Acetaldeyde Dehydrogenase (EC 1.2.1.3), encoded by WP_000183988.1 or WP_001097674.1 or WP_000985847.1 or SA73_RS09355 or WP_001075642.1 or WP_000153505.1.
- H2O + Indole-3-acetamide => indole-3-acetate + Ammonium in the cytosol. iad[c] amidohydrolase (EC 3.5.1.4), encoded by SA73_RS25690.
- H2O + N-Formyl-L-aspartate <=> L-aspartate + Formate in the cytosol. N-Formyl-L-aspartate amidohydrolase, encoded by SA73_RS21815.